# Arginine and proline metabolism - Helicobacter pylori Lithuania75
KEGG pathway hph00330
Organism: Helicobacter pylori Lithuania75 (Prokaryotes > Bacteria > Campylobacterota > Helicobacter)
Derived from the reference map by orthology, which does not show that the pathway is active here.
Class: Metabolism > Amino acid metabolism

Proline degradation, proline => glutamate (module M00970, complete in this genome):
1) L-Proline => (S)-1-Pyrroline-5-carboxylate. L-Proline + Quinone <=> (S)-1-Pyrroline-5-carboxylate + Hydroquinone (R01253, EC 1.5.5.2). Catalysed by RHH-type transcriptional regulator, proline utilization regulon repressor / proline dehydrogenase / delta 1-pyrroline-5-carboxylate dehydrogenase: HPLT_00260.
2) (S)-1-Pyrroline-5-carboxylate <=> L-Glutamate 5-semialdehyde. L-Glutamate 5-semialdehyde <=> (S)-1-Pyrroline-5-carboxylate + H2O (R03314). Non-enzymatic.
3) L-Glutamate 5-semialdehyde => L-Glutamate. L-Glutamate 5-semialdehyde + NADP+ + H2O <=> L-Glutamate + NADPH + H+ (R13148, EC 1.2.1.88). Catalysed by RHH-type transcriptional regulator, proline utilization regulon repressor / proline dehydrogenase / delta 1-pyrroline-5-carboxylate dehydrogenase: HPLT_00260.

Polyamine biosynthesis, arginine => agmatine => putrescine => spermidine (module M00133, partly present):
1) L-Arginine => Agmatine. L-Arginine <=> Agmatine + CO2 (R00566, EC 4.1.1.19). Catalysed by arginine decarboxylase: HPLT_05115.
2) Agmatine => Putrescine. Reaction R01157. No gene is listed for this step.
3) New starting compound: S-Adenosyl-L-methionine => S-Adenosylmethioninamine. Reaction R00178. No gene is listed for this step.
4) S-Adenosylmethioninamine + Putrescine => Spermidine. S-Adenosylmethioninamine + Putrescine <=> 5'-Methylthioadenosine + Spermidine (R01920, EC 2.5.1.16). Catalysed by spermidine synthase: speE (HPLT_04215).

Further reactions:
* (S)-1-Pyrroline-5-carboxylate <=> L-Proline. L-Proline + NADP+ <=> (S)-1-Pyrroline-5-carboxylate + NADPH + H+ (R01251, EC 1.5.1.2). Catalysed by pyrroline-5-carboxylate reductase: HPLT_05765.
* (S)-1-Pyrroline-5-carboxylate <=> L-Proline. L-Proline + NAD+ <=> (S)-1-Pyrroline-5-carboxylate + NADH + H+ (R01248, EC 1.5.1.2). Catalysed by pyrroline-5-carboxylate reductase: HPLT_05765.
* L-Arginine => L-Ornithine. L-Arginine + H2O <=> L-Ornithine + Urea (R00551, EC 3.5.3.1). Catalysed by arginase: HPLT_07845.
* 4-Guanidinobutanamide => 4-Guanidinobutanoate. 4-Guanidinobutanamide + H2O <=> 4-Guanidinobutanoate + Ammonia (R03180, EC 3.5.1.4). Catalysed by amidase: amiE (HPLT_01515).
* Agmatine => N-Carbamoylputrescine. Agmatine + H2O <=> N-Carbamoylputrescine + Ammonia (R01416, EC 3.5.3.12). Catalysed by agmatine deiminase: HPLT_00245.
* N-Carbamoylputrescine => Putrescine. N-Carbamoylputrescine + H2O <=> Putrescine + CO2 + Ammonia (R01152, EC 3.5.1.53). Catalysed by N-carbamoylputrescine amidase: HPLT_03815.
* L-Glutamate 5-semialdehyde => L-Glutamate. L-Glutamate 5-semialdehyde + NAD+ + H2O <=> L-Glutamate + NADH + H+ (R00245, EC 1.2.1.88). Catalysed by RHH-type transcriptional regulator, proline utilization regulon repressor / proline dehydrogenase / delta 1-pyrroline-5-carboxylate dehydrogenase: HPLT_00260.
* (S)-1-Pyrroline-5-carboxylate => L-Glutamate. (S)-1-Pyrroline-5-carboxylate + NAD+ + 2 H2O <=> L-Glutamate + NADH + H+ (R00707, EC 1.2.1.88). Catalysed by RHH-type transcriptional regulator, proline utilization regulon repressor / proline dehydrogenase / delta 1-pyrroline-5-carboxylate dehydrogenase: HPLT_00260.
* L-1-Pyrroline-3-hydroxy-5-carboxylate => Hydroxyproline. Hydroxyproline + NAD+ <=> L-1-Pyrroline-3-hydroxy-5-carboxylate + NADH + H+ (R03291, EC 1.5.1.2). Catalysed by pyrroline-5-carboxylate reductase: HPLT_05765.
* L-1-Pyrroline-3-hydroxy-5-carboxylate => Hydroxyproline. Hydroxyproline + NADP+ <=> L-1-Pyrroline-3-hydroxy-5-carboxylate + NADPH + H+ (R03293, EC 1.5.1.2). Catalysed by pyrroline-5-carboxylate reductase: HPLT_05765.
* L-4-Hydroxyglutamate semialdehyde => L-erythro-4-Hydroxyglutamate. L-erythro-4-Hydroxyglutamate + NADH + H+ <=> L-4-Hydroxyglutamate semialdehyde + NAD+ + H2O (R05051, EC 1.2.1.88). Catalysed by RHH-type transcriptional regulator, proline utilization regulon repressor / proline dehydrogenase / delta 1-pyrroline-5-carboxylate dehydrogenase: HPLT_00260.
* L-erythro-4-Hydroxyglutamate => (4R)-4-Hydroxy-2-oxoglutarate. L-erythro-4-Hydroxyglutamate + 2-Oxoglutarate <=> (4R)-4-Hydroxy-2-oxoglutarate + L-Glutamate (R05052, EC 2.6.1.1). Catalysed by aspartate aminotransferase: HPLT_03350.
* L-1-Pyrroline-3-hydroxy-5-carboxylate => L-erythro-4-Hydroxyglutamate. L-1-Pyrroline-3-hydroxy-5-carboxylate + NAD+ + 2 H2O <=> L-erythro-4-Hydroxyglutamate + NADH + H+ (R04444, EC 1.2.1.88). Catalysed by RHH-type transcriptional regulator, proline utilization regulon repressor / proline dehydrogenase / delta 1-pyrroline-5-carboxylate dehydrogenase: HPLT_00260.
* L-1-Pyrroline-3-hydroxy-5-carboxylate => L-erythro-4-Hydroxyglutamate. L-1-Pyrroline-3-hydroxy-5-carboxylate + NADP+ + 2 H2O <=> L-erythro-4-Hydroxyglutamate + NADPH + H+ (R04445, EC 1.2.1.88). Catalysed by RHH-type transcriptional regulator, proline utilization regulon repressor / proline dehydrogenase / delta 1-pyrroline-5-carboxylate dehydrogenase: HPLT_00260.

Modules complete in this genome:
* Proline degradation, proline => glutamate (M00970)
